# Riboflavin metabolism - Stenotrophomonas sp. LM091
KEGG pathway slm00740
Organism: Stenotrophomonas sp. LM091 (Prokaryotes > Bacteria > other Gammaproteobacteria > Stenotrophomonas)
Genes are placed on KEGG's reference pathway by orthology. The organism may not use every step.
Class: Metabolism > Metabolism of cofactors and vitamins

Riboflavin biosynthesis, plants and bacteria, GTP => riboflavin/FMN/FAD (module M00125, complete in this genome):
Step 1: GTP => 2,5-Diamino-6-(5-phospho-D-ribosylamino)pyrimidin-4(3H)-one. GTP + 4 H2O <=> Formate + 2,5-Diamino-6-(5-phospho-D-ribosylamino)pyrimidin-4(3H)-one + 2 Orthophosphate (R00425, EC 3.5.4.25). Catalysed by GTP cyclohydrolase II: BIZ42_07420; 3,4-dihydroxy 2-butanone 4-phosphate synthase / GTP cyclohydrolase II: BIZ42_12245.
Step 2: 2,5-Diamino-6-(5-phospho-D-ribosylamino)pyrimidin-4(3H)-one => 5-Amino-6-(5'-phosphoribosylamino)uracil. 2,5-Diamino-6-(5-phospho-D-ribosylamino)pyrimidin-4(3H)-one + H2O <=> 5-Amino-6-(5'-phosphoribosylamino)uracil + Ammonia (R03459, EC 3.5.4.26). Catalysed by diaminohydroxyphosphoribosylaminopyrimidine deaminase / 5-amino-6-(5-phosphoribosylamino)uracil reductase: BIZ42_12235.
Step 3: 5-Amino-6-(5'-phosphoribosylamino)uracil => 5-Amino-6-(5'-phospho-D-ribitylamino)uracil. 5-Amino-6-(5'-phospho-D-ribitylamino)uracil + NADP+ <=> 5-Amino-6-(5'-phosphoribosylamino)uracil + NADPH + H+ (R03458, EC 1.1.1.193). Catalysed by diaminohydroxyphosphoribosylaminopyrimidine deaminase / 5-amino-6-(5-phosphoribosylamino)uracil reductase: BIZ42_12235.
Step 4: 5-Amino-6-(5'-phospho-D-ribitylamino)uracil => 5-Amino-6-(1-D-ribitylamino)uracil. 5-Amino-6-(5'-phospho-D-ribitylamino)uracil + H2O <=> 5-Amino-6-(1-D-ribitylamino)uracil + Orthophosphate (R07280, EC 3.1.3.104). Catalysed by FMN hydrolase / 5-amino-6-(5-phospho-D-ribitylamino)uracil phosphatase: BIZ42_10790.
Step 5: New starting compound: D-Ribulose 5-phosphate => L-3,4-Dihydroxybutan-2-one 4-phosphate. D-Ribulose 5-phosphate <=> L-3,4-Dihydroxybutan-2-one 4-phosphate + Formate (R07281, EC 4.1.99.12). Catalysed by 3,4-dihydroxy 2-butanone 4-phosphate synthase / GTP cyclohydrolase II: BIZ42_12245.
Step 6: 5-Amino-6-(1-D-ribitylamino)uracil + L-3,4-Dihydroxybutan-2-one 4-phosphate => 6,7-Dimethyl-8-(D-ribityl)lumazine. 5-Amino-6-(1-D-ribitylamino)uracil + L-3,4-Dihydroxybutan-2-one 4-phosphate <=> 6,7-Dimethyl-8-(D-ribityl)lumazine + 2 H2O + Orthophosphate (R04457, EC 2.5.1.78). Catalysed by 6,7-dimethyl-8-ribityllumazine synthase: BIZ42_12250.
Step 7: 6,7-Dimethyl-8-(D-ribityl)lumazine => Riboflavin. 2 6,7-Dimethyl-8-(D-ribityl)lumazine <=> Riboflavin + 5-Amino-6-(1-D-ribitylamino)uracil (R00066, EC 2.5.1.9). Catalysed by riboflavin synthase: BIZ42_12240.
Step 8: Riboflavin => FMN. ATP + Riboflavin <=> ADP + FMN (R00549, EC 2.7.1.26). Catalysed by riboflavin kinase / FMN adenylyltransferase: BIZ42_14795.
Step 9: FMN => FAD. ATP + FMN <=> Diphosphate + FAD (R00161, EC 2.7.7.2). Catalysed by riboflavin kinase / FMN adenylyltransferase: BIZ42_14795.

Further reactions:
FMN => Riboflavin. FMN + H2O <=> Riboflavin + Orthophosphate (R00548, EC 3.1.3.102, 3.1.3.2). Catalysed by acid phosphatase (class A): BIZ42_01060, BIZ42_09815; FMN hydrolase / 5-amino-6-(5-phospho-D-ribitylamino)uracil phosphatase: BIZ42_10790.
Dimethylallyl diphosphate => Dimethylallyl phosphate. Dimethylallyl diphosphate + H2O <=> Dimethylallyl phosphate + Orthophosphate (R12896, EC 3.6.1.-). Catalysed by ADP-ribose diphosphatase: BIZ42_12775.

Modules complete in this genome:
Riboflavin biosynthesis, plants and bacteria, GTP => riboflavin/FMN/FAD (M00125)
